Tepidimicrobiaceae_MAG_10__testmultiplegenomes_RAST_fbamodel_SEED_model (TheMEMOLab/SalmonMicrobialGenomeAtlas_SMGA): Ubiquinone and other terpenoid-quinone biosynthesis
Organism: an organism or community that the file does not name
12 reactions and 3 genes.
The model file names no subsystems; reactions are grouped by the subsystem or pathway that their identifiers have in BiGG, VMH, KEGG or MetaCyc, so a group may be only a fragment of its pathway.

1. L-Tyrosine:2-oxoglutarate aminotransferase, EC 2.6.1.1, 2.6.1.5, 2.6.1.57
   2-Oxoglutarate + L-Tyrosine <=> L-Glutamate + p-hydroxyphenylpyruvate  (cytosol_0)
   Genes: Tepidimicrobiaceae_MAG_10__testmultiplegenomes.RAST.CDS.1672 or Tepidimicrobiaceae_MAG_10__testmultiplegenomes.RAST.CDS.469

2. Chorismate hydroxymutase, EC 5.4.4.2, 5.4.99.6
   Chorismate => Isochorismate  (cytosol_0)
   Genes: unknown gene

3. 1R 6R 6 hydroxy 2 succinylcyclohexa 2 4 diene 1 carboxylate hydrolyase 2 succinylbenzoate forming, EC 4.2.1.113
   SHCHC => H2O + Succinylbenzoate  (cytosol_0)
   Genes: unknown gene

4. O-Succinylbenzoate:CoA ligase (AMP-forming), EC 6.2.1.26
   ATP + Succinylbenzoate + CoA => Succinylbenzoyl-CoA + PPi + H+ + AMP  (cytosol_0)
   Genes: unknown gene

5. chorismate pyruvate-lyase (4-hydroxybenzoate-forming), EC 4.1.3.40
   Chorismate => Pyruvate + 4-Hydroxybenzoate  (cytosol_0)
   Genes: unknown gene

6. all trans octaprenyl diphosphate 4 hydroxybenzoate 3 octaprenyltransferase, EC 2.5.1.-, 2.5.1.39
   Farnesylfarnesylgeraniol + 4-Hydroxybenzoate => PPi + H+ + 3-Octaprenyl-4-hydroxybenzoate  (cytosol_0)
   Genes: unknown gene

7. 3 octaprenyl 4 hydroxybenzoate carboxy lyase, EC 4.1.1.-
   3-Octaprenyl-4-hydroxybenzoate + H+ => CO2 + 2-Octaprenylphenol  (cytosol_0)
   Genes: unknown gene

8. rxn03394, EC 1.14.13.-
   NADPH + O2 + H+ + 2-Octaprenylphenol => H2O + NADP + 2-Octaprenyl-6-hydroxyphenol  (cytosol_0)
   Genes: Tepidimicrobiaceae_MAG_10__testmultiplegenomes.RAST.CDS.1041

9. S adenosyl L methionine 3 all trans octaprenylbenzene 1 2 diol 2 O methyltransferase, EC 2.1.1.222
   2-Octaprenyl-6-hydroxyphenol + S-Adenosyl-L-methionine => H+ + 2-Octaprenyl-6-methoxyphenol + S-Adenosyl-homocysteine  (cytosol_0)
   Genes: unknown gene

10. rxn03397_c0, EC 2.1.1.201
   2-Octaprenyl-6-methoxy-1,4-benzoquinone + S-Adenosyl-L-methionine => S-Adenosyl-homocysteine + H+ + 2-Octaprenyl-3-methyl-6-methoxy-1,4-benzoquinone  (cytosol_0)
   Genes: unknown gene

11. 2 Octaprenyl 3 methyl 6 methoxy 1 4 benzoquinone NADPH2 oxygen oxidoreductase, EC 1.14.13.-
   2-Octaprenyl-3-methyl-6-methoxy-1,4-benzoquinone + H+ + NADPH + O2 => 2-Octaprenyl-3-methyl-5-hydroxy-6-methoxy-1,4-benzoquinone + H2O + NADP  (cytosol_0)
   Genes: unknown gene

12. 3-demethylubiquinone-9 3-o-methyltransferase, EC 2.1.1.64
   S-Adenosyl-L-methionine + 2-Octaprenyl-3-methyl-5-hydroxy-6-methoxy-1,4-benzoquinone => S-Adenosyl-homocysteine + Ubiquinone-8 + H+  (cytosol_0)
   Genes: unknown gene